A KEGG organism pathway
Organism: Methanococcus maripaludis C5 (Prokaryotes > Archaea > Methanobacteriota > Methanococcus)
Genes are placed on KEGG's reference pathway by orthology. The organism may not use every step.

Reactions
- Acetoacetyl-CoA => Acetyl-CoA. 2 Acetyl-CoA <=> CoA + Acetoacetyl-CoA (R00238, EC 2.3.1.9). Catalysed by acetyl-CoA C-acetyltransferase: MmarC5_0378.
- Enzyme N6-(dihydrolipoyl)lysine => Enzyme N6-(lipoyl)lysine. Enzyme N6-(dihydrolipoyl)lysine + NAD+ <=> Enzyme N6-(lipoyl)lysine + NADH + H+ (R07618, EC 1.8.1.4). Catalysed by dihydrolipoyl dehydrogenase: MmarC5_0261.
- L-Lysine <=> (3S)-3,6-Diaminohexanoate (R00461, EC 5.4.3.2). Catalysed by lysine 2,3-aminomutase: MmarC5_0666.

This pathway is Lysine degradation - Methanococcus maripaludis C5.
KEGG pathway mmq00310
Class: Metabolism > Amino acid metabolism
